One subsystem of Path2Models BMID000000140975, a genome-scale metabolic model of Thermosynechococcus elongatus (strain BP-1): 14 reactions and 10 genes.
The model assigns no subsystems; reactions are grouped by the KEGG pathway of their KEGG reaction, so a group may be only a fragment of its pathway. Arrows are two-way because the pipeline did not curate directions.

1. UDP-N-acetylmuramoyl-L-alanyl-D-glutamyl-meso-2,6-diaminoheptanedioate:D-alanyl-D-alanine ligase(ADP-forming), EC 6.3.2.10, 6.3.2.15
   H(+) + UDP-N-acetylmuramoyl-L-alanyl-D-glutamyl-6-carboxy-L-lysyl-D-alanyl-D-alanine + ADP + phosphate ⇌ UDP-N-acetylmuramoyl-L-alanyl-D-gamma-glutamyl-meso-2,6-diaminoheptanedioate(4-) + ATP + D-alanyl-D-alanine  (intracellular)
   Genes: tlr1553

2. D-alanine:D-alanine ligase (ADP-forming), EC 6.3.2.4
   H(+) + D-alanyl-D-alanine + ADP + phosphate ⇌ 2 D-alanine zwitterion + ATP  (intracellular)
   Genes: tll0523

3. UDP-N-acetylmuramoyl-L-alanyl-D-glutamyl-L-lysine:alanyl-D-alanine ligase (ADP-forming), EC 6.3.2.10
   H(+) + ADP + UDP-N-acetyl-alpha-D-muramoyl-L-alanyl-gamma-D-glutamyl-L-lysyl-D-alanyl-D-alanine + phosphate ⇌ ATP + D-alanyl-D-alanine + UDP-N-acetylmuramoyl-L-alanyl-D-gamma-glutamyl-L-lysine(3-)  (intracellular)
   Genes: tlr1553

4. UDP-N-acetylmuramoyl-L-alanyl-D-glutamate:(L)-meso-2,6-diaminoheptanedioate gamma-ligase (ADP-forming), EC 6.3.2.13
   H(+) + UDP-N-acetylmuramoyl-L-alanyl-D-gamma-glutamyl-meso-2,6-diaminoheptanedioate(4-) + ADP + phosphate ⇌ ATP + meso-2,6-diaminopimelic acid dizwitterion + UDP-N-acetylmuramoyl-L-alanyl-D-glutamate(4-)  (intracellular)
   Genes: tlr1239

5. UDP-N-acetylmuramoyl-L-alanine:D-glutamate ligase(ADP-forming), EC 6.3.2.9
   H(+) + ADP + phosphate + UDP-N-acetylmuramoyl-L-alanyl-D-glutamate(4-) ⇌ UDP-N-acetylmuramoyl-L-alaninate(3-) + ATP + D-glutamate  (intracellular)
   Genes: tll0073

6. UDP-N-acetylmuramate:L-alanine ligase (ADP-forming), EC 6.3.2.8
   H(+) + UDP-N-acetylmuramoyl-L-alaninate(3-) + ADP + phosphate ⇌ ATP + L-alanine zwitterion + UDP-N-acetyl-alpha-D-muramate  (intracellular)
   Genes: tll0371

7. UDP-N-acetylmuramate:NADP+ oxidoreductase, EC 1.1.1.158
   H(+) + NADH(2-) + UDP-N-acetyl-3-O-(1-carboxylatovinyl)-alpha-D-glucosamine ⇌ UDP-N-acetyl-alpha-D-muramate + NAD(+)  (intracellular)
   Genes: tll0370

8. UDP-N-acetylmuramate:NADP+ oxidoreductase, EC 1.1.1.158
   H(+) + UDP-N-acetyl-3-O-(1-carboxylatovinyl)-alpha-D-glucosamine + NADPH ⇌ NADP(+) + UDP-N-acetyl-alpha-D-muramate  (intracellular)
   Genes: tll0370

9. undecaprenyl-diphosphate phosphohydrolase, EC 3.6.1.27
   H2O + Undecaprenyl diphosphate ⇌ H(+) + ditrans,octacis-undecaprenyl phosphate + phosphate  (intracellular)
   Genes: tlr0737

10. UDPMurAc(oyl-L-Ala-D-gamma-Glu-L-Lys-D-Ala-D-Ala):undecaprenyl-phosphate phospho-N-acetylmuramoyl-pentapeptide-transferase, EC 2.7.8.13
   undecaprenyldiphosphonato-N-acetylmuramoyl-L-alanyl-D-gamma-glutamyl-L-lysyl-D-alanyl-D-alanine + UMP(2-) ⇌ UDP-N-acetyl-alpha-D-muramoyl-L-alanyl-gamma-D-glutamyl-L-lysyl-D-alanyl-D-alanine + ditrans,octacis-undecaprenyl phosphate  (intracellular)
   Genes: tll0971

11. UDP-N-acetylmuramoyl-L-alanyl-gamma-D-glutamyl-meso-2,6-diaminopimeloyl-D-alanyl-D-alanine:undecaprenyl-phosphate phospho-N-acetylmuramoyl-pentapeptide-transferase, EC 2.7.8.13
   UDP-N-acetylmuramoyl-L-alanyl-D-glutamyl-6-carboxy-L-lysyl-D-alanyl-D-alanine + ditrans,octacis-undecaprenyl phosphate ⇌ N-acetylmuramoyl-L-alanyl-D-glutamyl-meso-2,6-diaminopimelyl-D-alanyl-D-alanine-diphosphoundecaprenol + UMP(2-)  (intracellular)
   Genes: tll0971

12. UDP-N-acetyl-D-glucosamine:undecaprenyl-diphospho-N-acetylmuramoyl-L-alanyl-gamma-D-glutamyl-meso-2,6-diaminopimeloyl-D-alanyl-D-alanine 4-beta-N-acetylglucosaminlytransferase, EC 2.4.1.227
   H(+) + N-acetylmuramoyl-L-alanyl-D-glutamyl-meso-2,6-diaminopimelyl-D-alanyl-D-alanine-diphosphoundecaprenyl-N-acetylglucosamine + UDP ⇌ N-acetylmuramoyl-L-alanyl-D-glutamyl-meso-2,6-diaminopimelyl-D-alanyl-D-alanine-diphosphoundecaprenol + UDP-N-acetyl-alpha-D-glucosamine(2-)  (intracellular)
   Genes: tlr1809

13. Phosphoenolpyruvate:UDP-N-acetyl-D-glucosamine 1-carboxyvinyl-transferase, EC 2.5.1.7
   UDP-N-acetyl-alpha-D-glucosamine(2-) + phosphoenolpyruvate ⇌ UDP-N-acetyl-3-O-(1-carboxylatovinyl)-alpha-D-glucosamine + phosphate  (intracellular)
   Genes: tll0780

14. UDP-N-acetyl-D-glucosamine:N-acetyl-alpha-D-muramyl(oyl-L-Ala-gamma-D-Glu-L-Lys-D-Ala-D-Ala)-diphosphoundecaprenol 4-beta-N-acetylglucosaminlytransferase, EC 2.4.1.227
   H(+) + undecaprenyldiphosphonato-N-acetyl-(N-acetylglucosaminyl)muramoyl-L-alanyl-gamma-D-glutamyl-L-lysyl-D-alanyl-D-alanine + UDP ⇌ undecaprenyldiphosphonato-N-acetylmuramoyl-L-alanyl-D-gamma-glutamyl-L-lysyl-D-alanyl-D-alanine + UDP-N-acetyl-alpha-D-glucosamine(2-)  (intracellular)
   Genes: tlr1809

Genes: tlr1553, tlr1239, tll0371, tll0073, tll0523, tll0780, tll0370, tlr0737, tlr1809, tll0971

Subsystem: Peptidoglycan biosynthesis